One subsystem of OptFlux repository model iLB1027_lipid, a genome-scale metabolic model of an organism that the file does not name: 1 reaction and 1 gene.
The model file names no subsystems; reactions are grouped by the subsystem or pathway that their identifiers have in BiGG, VMH, KEGG or MetaCyc, so a group may be only a fragment of its pathway.

1. Pyruvate transport out of peroxisome into the cytosol
   Pyruvate [peroxisome] -> Pyruvate [cytoplasm]
   Genes: G_306974

Subsystem: Transport, Glycosomal